Riboflavin metabolism - Yersinia enterocolitica subsp. palearctica Y11 (serotype:0:3)
KEGG pathway yey00740
Organism: Yersinia enterocolitica subsp. palearctica Y11 (serotype:0:3) (Prokaryotes > Bacteria > Enterobacteria > Yersinia)
The steps and any description are KEGG's general ones. This genome's genes are matched to them by orthology.
Class: Metabolism > Metabolism of cofactors and vitamins

[Riboflavin biosynthesis, plants and bacteria, GTP => riboflavin/FMN/FAD (module M00125, complete in this genome)]
(1) GTP => 2,5-Diamino-6-(5-phospho-D-ribosylamino)pyrimidin-4(3H)-one. GTP + 4 H2O <=> Formate + 2,5-Diamino-6-(5-phospho-D-ribosylamino)pyrimidin-4(3H)-one + 2 Orthophosphate (R00425, EC 3.5.4.25). Catalysed by GTP cyclohydrolase II: Y11_10591.
(2) 2,5-Diamino-6-(5-phospho-D-ribosylamino)pyrimidin-4(3H)-one => 5-Amino-6-(5'-phosphoribosylamino)uracil. 2,5-Diamino-6-(5-phospho-D-ribosylamino)pyrimidin-4(3H)-one + H2O <=> 5-Amino-6-(5'-phosphoribosylamino)uracil + Ammonia (R03459, EC 3.5.4.26). Catalysed by diaminohydroxyphosphoribosylaminopyrimidine deaminase / 5-amino-6-(5-phosphoribosylamino)uracil reductase: diaminohydroxyphosphoribosylam (Y11_20791).
(3) 5-Amino-6-(5'-phosphoribosylamino)uracil => 5-Amino-6-(5'-phospho-D-ribitylamino)uracil. 5-Amino-6-(5'-phospho-D-ribitylamino)uracil + NADP+ <=> 5-Amino-6-(5'-phosphoribosylamino)uracil + NADPH + H+ (R03458, EC 1.1.1.193). Catalysed by diaminohydroxyphosphoribosylaminopyrimidine deaminase / 5-amino-6-(5-phosphoribosylamino)uracil reductase: diaminohydroxyphosphoribosylam.
(4) 5-Amino-6-(5'-phospho-D-ribitylamino)uracil => 5-Amino-6-(1-D-ribitylamino)uracil. 5-Amino-6-(5'-phospho-D-ribitylamino)uracil + H2O <=> 5-Amino-6-(1-D-ribitylamino)uracil + Orthophosphate (R07280, EC 3.1.3.104). Catalysed by FMN hydrolase / 5-amino-6-(5-phospho-D-ribitylamino)uracil phosphatase: Y11_06681; FMN hydrolase / 5-amino-6-(5-phospho-D-ribitylamino)uracil phosphatase: Y11_33941.
(5) New starting compound: D-Ribulose 5-phosphate => L-3,4-Dihydroxybutan-2-one 4-phosphate. D-Ribulose 5-phosphate <=> L-3,4-Dihydroxybutan-2-one 4-phosphate + Formate (R07281, EC 4.1.99.12). Catalysed by 3,4-dihydroxy 2-butanone 4-phosphate synthase: Y11_24951.
(6) 5-Amino-6-(1-D-ribitylamino)uracil + L-3,4-Dihydroxybutan-2-one 4-phosphate => 6,7-Dimethyl-8-(D-ribityl)lumazine. 5-Amino-6-(1-D-ribitylamino)uracil + L-3,4-Dihydroxybutan-2-one 4-phosphate <=> 6,7-Dimethyl-8-(D-ribityl)lumazine + 2 H2O + Orthophosphate (R04457, EC 2.5.1.78). Catalysed by 6,7-dimethyl-8-ribityllumazine synthase: Y11_20781.
(7) 6,7-Dimethyl-8-(D-ribityl)lumazine => Riboflavin. 2 6,7-Dimethyl-8-(D-ribityl)lumazine <=> Riboflavin + 5-Amino-6-(1-D-ribitylamino)uracil (R00066, EC 2.5.1.9). Catalysed by riboflavin synthase: Y11_08271.
(8) Riboflavin => FMN. ATP + Riboflavin <=> ADP + FMN (R00549, EC 2.7.1.26). Catalysed by riboflavin kinase / FMN adenylyltransferase: riboflavin (Y11_38461).
(9) FMN => FAD. ATP + FMN <=> Diphosphate + FAD (R00161, EC 2.7.7.2). Catalysed by riboflavin kinase / FMN adenylyltransferase: riboflavin.

[Further reactions]
FMN => Riboflavin. FMN + H2O <=> Riboflavin + Orthophosphate (R00548, EC 3.1.3.102, 3.1.3.2). Catalysed by 4-phytase / acid phosphatase: Y11_14891; FMN hydrolase / 5-amino-6-(5-phospho-D-ribitylamino)uracil phosphatase: Y11_06681; FMN hydrolase / 5-amino-6-(5-phospho-D-ribitylamino)uracil phosphatase: Y11_33941.
Riboflavin => Reduced riboflavin. Reduced riboflavin + NADP+ <=> Riboflavin + NADPH + H+ (R05707, EC 1.5.1.41). Catalysed by NAD(P)H-flavin reductase: Y11_34731.
FMN => Reduced FMN. Reduced FMN + NAD+ <=> FMN + NADH + H+ (R05705, EC 1.5.1.41). Catalysed by NAD(P)H-flavin reductase: Y11_34731.
Dimethylallyl phosphate + Reduced FMN => Prenylated FMNH2. Dimethylallyl phosphate + Reduced FMN <=> Prenylated FMNH2 + Orthophosphate (R11225, EC 2.5.1.129). Catalysed by flavin prenyltransferase: Y11_01861.
Riboflavin => Reduced riboflavin. Reduced riboflavin + NAD+ <=> Riboflavin + NADH + H+ (R09750, EC 1.5.1.41). Catalysed by NAD(P)H-flavin reductase: Y11_34731.
Dimethylallyl diphosphate => Dimethylallyl phosphate. Dimethylallyl diphosphate + H2O <=> Dimethylallyl phosphate + Orthophosphate (R12896, EC 3.6.1.-). Catalysed by ADP-ribose diphosphatase: Y11_24891; phosphatase NudJ: Y11_05661.
Prenol => Dimethylallyl phosphate. Prenol + ATP <=> Dimethylallyl phosphate + ADP (R12897, EC 2.7.1.-). Catalysed by hydroxyethylthiazole kinase: Y11_23921.

[Compounds on the reference map, across all species]
FAD; GTP; FMN; D-Ribulose 5-phosphate; Dimethylallyl diphosphate; Riboflavin; Ribitol; Reduced riboflavin; 5-Amino-6-(5'-phosphoribosylamino)uracil; 2,5-Diamino-6-(5-phospho-D-ribosylamino)pyrimidin-4(3H)-one; FADH2; Prenol; Lumichrome; Reduced FMN; Dimethylbenzimidazole; 6,7-Dimethyl-8-(D-ribityl)lumazine; 5-Amino-6-(5'-phospho-D-ribitylamino)uracil; 5-Amino-6-(1-D-ribitylamino)uracil; 7-Hydroxy-6-methyl-8-ribityllumazine; L-3,4-Dihydroxybutan-2-one 4-phosphate; 2-Amino-5-formylamino-6-(5-phospho-D-ribosylamino)pyrimidin-4(3H)-one; 2,5-Diamino-6-(5-phospho-D-ribitylamino)pyrimidin-4(3H)-one; Dimethylallyl phosphate; Prenylated FMNH2

[Modules complete in this genome]
Riboflavin biosynthesis, plants and bacteria, GTP => riboflavin/FMN/FAD (M00125)

[Related pathways]
Pentose phosphate pathway; Pentose and glucuronate interconversions; Purine metabolism; Porphyrin metabolism; Terpenoid backbone biosynthesis
